Valine, leucine and isoleucine degradation in an organism or community that the file does not name
Subsystem of SRR9206254.asm1 (Gibbons-Lab/2021_microbiome_course_data), a genome-scale metabolic model of an organism or community that the file does not name. It holds 8 reactions and 13 genes.
The model file names no subsystems; reactions are grouped by the subsystem or pathway that their identifiers have in BiGG, VMH, KEGG or MetaCyc, so a group may be only a fragment of its pathway.

1. 2 Methylprop 2 enoyl CoA  2 Methylbut 2 enoyl CoA, EC 4.2.1.17
   Trans-2-Methylbut-2-enoyl-CoA + H2O → (S)-3-Hydroxy-2-methylbutyryl-CoA  (cytosol)
   Genes: k141_973_30

2. 3 hydroxyacyl CoA dehydrogenase  2 Methylacetoacetyl CoA, EC 1.1.1.178, 1.1.1.35
   (S)-3-Hydroxy-2-methylbutyryl-CoA + NAD+ ⇌ 2-Methyl-3-acetoacetyl-CoA + H+ + NADH  (cytosol)
   Genes: k141_470_17

3. 2-Methylacetyl-CoA thiolase, EC 2.3.1.16, 2.3.1.9
   2-Methyl-3-acetoacetyl-CoA + CoA → Acetyl-CoA + Propanoyl-CoA  (cytosol)
   Genes: k141_803_1

4. Methylcrotonoyl-CoA carboxylase, EC 6.4.1.4
   3-Methylbut-2-enoyl-CoA + ATP + Bicarbonate → 3-Methylglutaconyl-CoA + ADP + H+ + Phosphate  (cytosol)
   Genes: (k141_310_53 and k141_310_55) or (k141_310_53 and k141_880_27)

5. Methylglutaconyl-CoA hydratase, EC 4.2.1.18
   3-Methylglutaconyl-CoA + H2O ⇌ Hydroxymethylglutaryl CoA  (cytosol)

6. 2-oxoisovalerate dehydrogenase (acylating; 4-methyl-2-oxopentaoate), EC 1.2.1.25
   4-Methyl-2-oxopentanoate + CoA + NAD+ ⇌ CO2 + Isovaleryl-CoA + NADH  (cytosol)
   Genes: (k141_184_2 and k141_760_21) or (k141_184_2 and k141_204_1 and k141_318_1) or (k141_184_2 and k141_184_3 and k141_204_1 and k141_483_121) or (k141_184_2 and k141_184_3 and k141_204_1 and k141_714_126) or (k141_184_2 and k141_184_3 and k141_483_121 and k141_760_21)

7. 2-oxoisovalerate dehydrogenase (acylating; 3-methyl-2-oxobutanoate), EC 1.2.1.25
   3-Methyl-2-oxobutanoate + CoA + NAD+ → CO2 + Isobutyryl-CoA + NADH  (cytosol)
   Genes: (k141_184_2 and k141_760_21) or (k141_184_2 and k141_204_1 and k141_318_1) or (k141_184_2 and k141_184_3 and k141_204_1 and k141_483_121) or (k141_184_2 and k141_184_3 and k141_204_1 and k141_714_126) or (k141_184_2 and k141_184_3 and k141_483_121 and k141_760_21)

8. 2-oxoisovalerate dehydrogenase (acylating; 3-methyl-2-oxopentanoate), EC 1.2.1.25
   (S)-3-Methyl-2-oxopentanoate + CoA + NAD+ → 2-Methylbutanoyl-CoA + CO2 + NADH  (cytosol)
   Genes: (k141_184_2 and k141_760_21) or (k141_184_2 and k141_204_1 and k141_318_1) or (k141_184_2 and k141_184_3 and k141_204_1 and k141_483_121) or (k141_184_2 and k141_184_3 and k141_204_1 and k141_714_126) or (k141_184_2 and k141_184_3 and k141_483_121 and k141_760_21)